585529.3 (emmamglass/ProbioticsAndWomensHealth): genome-scale metabolic model of Corynebacterium genitalium ATCC 33030
File 585529.3.sbml in the GitHub repository emmamglass/ProbioticsAndWomensHealth.

The model has 968 reactions, 1094 metabolites and 732 genes. Metabolites by compartment: cytosol 1045, extracellular 49.
The model file names no subsystems; reactions are grouped by the subsystem or pathway that their identifiers have in BiGG, VMH, KEGG or MetaCyc, so a group may be only a fragment of its pathway.

Subsystems (reactions, genes):
- Reactions with no subsystem: 91, 89
- Purine metabolism: 73, 85
- Exchange and demand reactions: 50, 0
- Transport: 42, 0
- Pyrimidine metabolism: 40, 46
- Glycine, serine and threonine metabolism: 29, 32
- Glycolysis / Gluconeogenesis: 24, 35
- Porphyrin and chlorophyll metabolism: 21, 31
- Cysteine and methionine metabolism: 20, 19
- Metabolism of xenobiotics by cytochrome P450: 20, 3
- Phenylalanine, tyrosine and tryptophan biosynthesis: 18, 24
- Arginine and proline metabolism: 18, 22
- Alanine, aspartate and glutamate metabolism: 17, 28
- Fatty acid biosynthesis: 17, 15
- Valine, leucine and isoleucine biosynthesis: 17, 10
- One carbon pool by folate: 15, 15
- Ubiquinone and other terpenoid-quinone biosynthesis: 15, 13
- Pentose phosphate pathway: 14, 14
- Starch and sucrose metabolism: 14, 17
- Fatty acid elongation: 14, 8
- Nicotinate and nicotinamide metabolism: 13, 21
- Terpenoid backbone biosynthesis: 13, 11
- Folate biosynthesis: 13, 17
- Riboflavin metabolism: 12, 12
- Citrate cycle (TCA cycle): 12, 14
- Pantothenate and CoA biosynthesis: 12, 11
- Pyruvate metabolism: 10, 15
- Glyoxylate and dicarboxylate metabolism: 10, 21
- Fructose and mannose metabolism: 10, 13
- Valine, leucine and isoleucine degradation: 10, 13
- Histidine metabolism: 10, 13
- Glycerophospholipid metabolism: 10, 11
- Lysine biosynthesis: 10, 20
- Thiamine metabolism: 9, 11
- Fatty Acid Degradation: 9, 15
- Glycerolipid metabolism: 8, 15
- Galactose metabolism: 8, 13
- Vitamin B6 metabolism: 8, 5
- Methane metabolism: 8, 8
- Steroid biosynthesis: 8, 2
- Amino sugar and nucleotide sugar metabolism: 8, 6
- Phenylalanine metabolism: 7, 15
- Selenocompound metabolism: 7, 19
- Sulfur metabolism: 6, 12
- Peptidoglycan biosynthesis: 6, 11
- Benzoate degradation: 6, 10
- Limonene and pinene degradation: 6, 5
- Chloroalkane and chloroalkene degradation: 6, 6
- Glucosinolate biosynthesis: 6, 1
- Chlorocyclohexane and chlorobenzene degradation: 5, 2
- Streptomycin biosynthesis: 5, 10
- Glutathione metabolism: 5, 7
- Drug metabolism - other enzymes: 5, 7
- Drug metabolism - cytochrome P450: 5, 4
- Nitrogen metabolism: 4, 9
- Tryptophan metabolism: 4, 7
- Tyrosine metabolism: 4, 4
- Carotenoid biosynthesis: 4, 2
- Aminobenzoate degradation: 4, 5
- Propanoate metabolism: 4, 4
- D-Glutamine and D-glutamate metabolism: 4, 7
- Arachidonic acid metabolism: 4, 1
- beta-Alanine metabolism: 3, 8
- Lipoic acid metabolism: 3, 2
- Pentose and glucuronate interconversions: 3, 3
- Biosynthesis of unsaturated fatty acids: 3, 5
- Biotin metabolism: 3, 3
- Lipopolysaccharide biosynthesis: 3, 3
- fatty acid beta-oxidation II (peroxisome): 3, 2
- alpha-Linolenic acid metabolism: 3, 1
- Aminoacyl-tRNA biosynthesis: 2, 3
- Lysine degradation: 2, 7
- D-Alanine metabolism: 2, 4
- molybdenum cofactor biosynthesis: 2, 5
- Carbon fixation in photosynthetic organisms: 2, 3
- Ascorbate and aldarate metabolism: 2, 1
- Cyanoamino acid metabolism: 2, 1
- Phenylpropanoid biosynthesis: 2, 2
- Naphthalene degradation: 2, 2
- C5-Branched dibasic acid metabolism: 2, 1
- Inositol phosphate metabolism: 2, 2
- Biosynthesis of type II polyketide products: 2, 2
- Taurine and hypotaurine metabolism: 2, 2
- superpathway of cytosolic glycolysis (plants), pyruvate dehydrogenase and TCA cycle: 1, 7
- pyruvate fermentation to acetate and lactate I: 1, 6
- Geraniol degradation: 1, 3
- unsaturated, even numbered fatty acid beta-oxidation: 1, 4
- N-Glycan biosynthesis: 1, 5
- cyanate degradation: 1, 2
- Styrene degradation: 1, 3
- Isoflavonoid biosynthesis: 1, 1
- Synthesis and degradation of ketone bodies: 1, 1
- Butanoate metabolism: 1, 1
- superpathway of seleno-compound metabolism: 1, 2
- Biosynthesis of type II polyketide backbone: 1, 1
- base-degraded thiamine salvage: 1, 2
- Phosphonate and phosphinate metabolism: 1, 1
- glycerol degradation V: 1, 1
- Sphingolipid metabolism: 1, 1
- Steroid hormone biosynthesis: 1, 1
- Biosynthesis of ansamycins: 1, 2
- Retinol metabolism: 1, 2
- Novobiocin biosynthesis: 1, 1
- Carbon fixation pathways in prokaryotes: 1, 2
- methanol oxidation to carbon dioxide: 1, 2
- enterobacterial common antigen biosynthesis: 1, 1
- Ether lipid metabolism: 1, 1
- iron reduction and absorption: 1, 0
- nitrate reduction I (denitrification): 1, 0
- L-lysine biosynthesis I: 1, 0
- nitrite-dependent anaerobic methane oxidation: 1, 0
- nitrogen fixation II (flavodoxin): 1, 0
- nitrogen fixation I (ferredoxin): 1, 0
- hydrogen production I: 1, 0

Biomass reaction Biomass Reaction: 0.4 Protein biosynthesis + 0.15 RNA transcription + 0.05 DNA replication + 0.05 Lipid + 0.2 Cofactor Pool + 20 H2O + 20 ATP => Biomass + 20 ADP + 20 Phosphate